One subsystem of KBase model GCF_001553605.1, a genome-scale metabolic model of Desulfovibrio fairfieldensis: 59 reactions and 12 genes.
The model file names no subsystems; reactions are grouped by the subsystem or pathway that their identifiers have in BiGG, VMH, KEGG or MetaCyc, so a group may be only a fragment of its pathway.

- ATP + 1,2-Diacyl-sn-glycerol ditetradec-7-enoyl ⇌ ADP + 1,2-ditetradec-7-enoyl-sn-glycerol 3-phosphate in the cytosol. diacylglycerol kinase (n-C14:1) (EC 2.7.1.107), encoded by AXF13_RS12575.
- CTP + 1,2-ditetradec-7-enoyl-sn-glycerol 3-phosphate ⇌ PPi + H+ + CDP-1,2-ditetradec-7-enoylglycerol in the cytosol. CDP-diacylglycerol synthetase (n-C14:1) (EC 2.7.7.41), encoded by AXF13_RS11785.
- Glycerol-3-phosphate + CDP-1,2-ditetradec-7-enoylglycerol ⇌ CMP + Phosphatidylglycerophosphate ditetradec-7-enoyl in the cytosol. Phosphatidylglycerol synthase (n-C14:1) (EC 2.7.8.5), encoded by AXF13_RS06335.
- H2O + Phosphatidylglycerophosphate ditetradec-7-enoyl → Phosphate + H+ + Phosphatidylglycerol ditetradec-7-enoyl in the cytosol. phosphatidylglycerol phosphate phosphatase (n-C14:1) (EC 3.1.3.27), encoded by AXF13_RS00395.
- L-Serine + CDP-1,2-ditetradec-7-enoylglycerol → CMP + 2 H+ + phosphatidylserine ditetradec-7-enoyl in the cytosol. Phosphatidylserine syntase (n-C14:1) (EC 2.7.8.8), encoded by AXF13_RS00440.
- 2 H+ + phosphatidylserine ditetradec-7-enoyl ⇌ CO2 + phosphatidylethanolamine ditetradec-7-enoyl in the cytosol. Phosphatidylserine decarboxylase (n-C14:1) (EC 4.1.1.65), encoded by AXF13_RS00435.
- NADP + Glycerol-3-phosphate ⇌ NADPH + H+ + Glycerone-phosphate in the cytosol. sn-Glycerol-3-phosphate:NADP+ 2-oxidoreductase (EC 1.1.1.94), encoded by AXF13_RS11585. KEGG R00844.
- NAD + Glycerol-3-phosphate ⇌ NADH + H+ + Glycerone-phosphate in the cytosol. sn-Glycerol-3-phosphate:NAD+ 2-oxidoreductase (EC 1.1.1.8, 1.1.1.94), encoded by AXF13_RS11585. KEGG R00842.
- FAD + H+ + Glycerol-3-phosphate ⇌ Glycerone-phosphate + FADH2 in the cytosol. sn-Glycerol-3-phosphate:(acceptor) 2-oxidoreductase (EC 1.1.5.3, 1.1.99.5), encoded by AXF13_RS04390 or AXF13_RS04395. KEGG R00848.
- H+ + Glycerol-3-phosphate + Octadecanoyl-ACP → ACP + 1-octadecanoyl-sn-glycerol 3-phosphate in the cytosol. glycerol-3-phosphate acyltransferase (C18:0) (EC 2.3.1.15), encoded by AXF13_RS03875 and AXF13_RS13135.
- 2 H+ + Octadecanoyl-ACP + 1-octadecanoyl-sn-glycerol 3-phosphate → ACP + 1,2-dioctadecanoyl-sn-glycerol 3-phosphate in the cytosol. 1-octadecanoyl-sn-glycerol 3-phosphate O-acyltransferase (n-C18:0) (EC 2.3.1.51), encoded by AXF13_RS06455.
- CTP + 1,2-dioctadecanoyl-sn-glycerol 3-phosphate ⇌ PPi + H+ + CDP-1,2-dioctadecanoylglycerol in the cytosol. CDP-diacylglycerol synthetase (n-C18:0) (EC 2.7.7.41), encoded by AXF13_RS11785.
- L-Serine + CDP-1,2-dioctadecanoylglycerol → CMP + 2 H+ + phosphatidylserine dioctadecanoyl in the cytosol. Phosphatidylserine syntase (n-C18:0) (EC 2.7.8.8), encoded by AXF13_RS00440.
- 2 H+ + phosphatidylserine dioctadecanoyl ⇌ CO2 + phosphatidylethanolamine dioctadecanoyl in the cytosol. Phosphatidylserine decarboxylase (n-C18:0) (EC 4.1.1.65), encoded by AXF13_RS00435.
- Glycerol-3-phosphate + CDP-1,2-dioctadecanoylglycerol ⇌ CMP + Phosphatidylglycerophosphate dioctadecanoyl in the cytosol. Phosphatidylglycerol synthase (n-C18:0) (EC 2.7.8.5), encoded by AXF13_RS06335.
- H2O + Phosphatidylglycerophosphate dioctadecanoyl → Phosphate + H+ + Phosphatidylglycerol dioctadecanoyl in the cytosol. phosphatidylglycerol phosphate phosphatase (n-C18:0) (EC 3.1.3.27), encoded by AXF13_RS00395.
- ATP + 1,2-Diacyl-sn-glycerol dioctadecanoyl ⇌ ADP + 1,2-dioctadecanoyl-sn-glycerol 3-phosphate in the cytosol. diacylglycerol kinase (n-C18:0) (EC 2.7.1.107), encoded by AXF13_RS12575.
- ATP + 1,2-Diacyl-sn-glycerol dioctadec-11-enoyl ⇌ ADP + 1,2-dioctadec-11-enoyl-sn-glycerol 3-phosphate in the cytosol. diacylglycerol kinase (n-C18:1) (EC 2.7.1.107), encoded by AXF13_RS12575.
- CTP + 1,2-dioctadec-11-enoyl-sn-glycerol 3-phosphate ⇌ PPi + H+ + CDP-1,2-dioctadec-11-enoylglycerol in the cytosol. CDP-diacylglycerol synthetase (n-C18:1) (EC 2.7.7.41), encoded by AXF13_RS11785.
- Glycerol-3-phosphate + CDP-1,2-dioctadec-11-enoylglycerol ⇌ CMP + Phosphatidylglycerophosphate dioctadec-11-enoyl in the cytosol. Phosphatidylglycerol synthase (n-C18:1) (EC 2.7.8.5), encoded by AXF13_RS06335.
- H2O + Phosphatidylglycerophosphate dioctadec-11-enoyl → Phosphate + H+ + Phosphatidylglycerol dioctadec-11-enoyl in the cytosol. phosphatidylglycerol phosphate phosphatase (n-C18:1) (EC 3.1.3.27), encoded by AXF13_RS00395.
- L-Serine + CDP-1,2-dioctadec-11-enoylglycerol → CMP + 2 H+ + phosphatidylserine dioctadec-11-enoyl in the cytosol. Phosphatidylserine syntase (n-C18:1) (EC 2.7.8.8), encoded by AXF13_RS00440.
- 2 H+ + phosphatidylserine dioctadec-11-enoyl ⇌ CO2 + phosphatidylethanolamine dioctadec-11-enoyl in the cytosol. Phosphatidylserine decarboxylase (n-C18:1) (EC 4.1.1.65), encoded by AXF13_RS00435.
- ATP + 1,2-Diacyl-sn-glycerol dihexadecanoyl ⇌ ADP + 1,2-dihexadecanoyl-sn-glycerol 3-phosphate in the cytosol. diacylglycerol kinase (n-C16:0) (EC 2.7.1.107), encoded by AXF13_RS12575.
- CTP + 1,2-dihexadecanoyl-sn-glycerol 3-phosphate ⇌ PPi + H+ + CDP-1,2-dihexadecanoylglycerol in the cytosol. CDP-diacylglycerol synthetase (n-C16:0) (EC 2.7.7.41), encoded by AXF13_RS11785.
- Glycerol-3-phosphate + CDP-1,2-dihexadecanoylglycerol ⇌ CMP + Phosphatidylglycerophosphate dihexadecanoyl in the cytosol. Phosphatidylglycerol synthase (n-C16:0) (EC 2.7.8.5), encoded by AXF13_RS06335.
- H2O + Phosphatidylglycerophosphate dihexadecanoyl → Phosphate + H+ + Phosphatidylglycerol dihexadecanoyl in the cytosol. phosphatidylglycerol phosphate phosphatase (n-C16:0) (EC 3.1.3.27), encoded by AXF13_RS00395.
- L-Serine + CDP-1,2-dihexadecanoylglycerol → CMP + 2 H+ + phosphatidylserine dihexadecanoyl in the cytosol. Phosphatidylserine syntase (n-C16:0) (EC 2.7.8.8), encoded by AXF13_RS00440.
- 2 H+ + phosphatidylserine dihexadecanoyl ⇌ CO2 + phosphatidylethanolamine dihexadecanoyl in the cytosol. Phosphatidylserine decarboxylase (n-C16:0) (EC 4.1.1.65), encoded by AXF13_RS00435.
- Glycerol-3-phosphate + Dodecanoyl-ACP → ACP + 1-dodecanoyl-sn-glycerol 3-phosphate in the cytosol. glycerol-3-phosphate acyltransferase (C12:0) (EC 2.3.1.15), encoded by AXF13_RS03875 and AXF13_RS13135.
- H+ + Dodecanoyl-ACP + 1-dodecanoyl-sn-glycerol 3-phosphate → ACP + 1,2-didodecanoyl-sn-glycerol 3-phosphate in the cytosol. 1-tetradecanoyl-sn-glycerol 3-phosphate O-acyltransferase (n-C12:0) (EC 2.3.1.51), encoded by AXF13_RS06455.
- CTP + 1,2-didodecanoyl-sn-glycerol 3-phosphate ⇌ PPi + H+ + CDP-1,2-didodecanoylglycerol in the cytosol. CDP-diacylglycerol synthetase (n-C12:0) (EC 2.7.7.41), encoded by AXF13_RS11785.
- L-Serine + CDP-1,2-didodecanoylglycerol → CMP + 2 H+ + phosphatidylserine didodecanoyl in the cytosol. Phosphatidylserine syntase (n-C12:0) (EC 2.7.8.8), encoded by AXF13_RS00440.
- 2 H+ + phosphatidylserine didodecanoyl ⇌ CO2 + phosphatidylethanolamine didodecanoyl in the cytosol. Phosphatidylserine decarboxylase (n-C12:0) (EC 4.1.1.65), encoded by AXF13_RS00435.
- Glycerol-3-phosphate + CDP-1,2-didodecanoylglycerol ⇌ CMP + Phosphatidylglycerophosphate didodecanoyl in the cytosol. Phosphatidylglycerol synthase (n-C12:0) (EC 2.7.8.5), encoded by AXF13_RS06335.
- H2O + Phosphatidylglycerophosphate didodecanoyl → Phosphate + H+ + Phosphatidylglycerol didodecanoyl in the cytosol. phosphatidylglycerol phosphate phosphatase (n-C14:0) (EC 3.1.3.27), encoded by AXF13_RS00395.
- ATP + 1,2-Diacyl-sn-glycerol didodecanoyl ⇌ ADP + 1,2-didodecanoyl-sn-glycerol 3-phosphate in the cytosol. diacylglycerol kinase (n-C12:0) (EC 2.7.1.107), encoded by AXF13_RS12575.
- Glycerol-3-phosphate + Myristoyl-ACP → ACP + 1-tetradecanoyl-sn-glycerol 3-phosphate in the cytosol. glycerol-3-phosphate acyltransferase (C14:0) (EC 2.3.1.15), encoded by AXF13_RS03875 and AXF13_RS13135.
- H+ + Myristoyl-ACP + 1-tetradecanoyl-sn-glycerol 3-phosphate → ACP + 1,2-ditetradecanoyl-sn-glycerol 3-phosphate in the cytosol. 1-tetradecanoyl-sn-glycerol 3-phosphate O-acyltransferase (n-C14:0) (EC 2.3.1.51), encoded by AXF13_RS06455.
- CTP + 1,2-ditetradecanoyl-sn-glycerol 3-phosphate ⇌ PPi + H+ + CDP-1,2-ditetradecanoylglycerol in the cytosol. CDP-diacylglycerol synthetase (n-C14:0) (EC 2.7.7.41), encoded by AXF13_RS11785.
- L-Serine + CDP-1,2-ditetradecanoylglycerol → CMP + 2 H+ + phosphatidylserine ditetradecanoyl in the cytosol. Phosphatidylserine syntase (n-C14:0) (EC 2.7.8.8), encoded by AXF13_RS00440.
- 2 H+ + phosphatidylserine ditetradecanoyl ⇌ CO2 + phosphatidylethanolamine ditetradecanoyl in the cytosol. Phosphatidylserine decarboxylase (n-C14:0) (EC 4.1.1.65), encoded by AXF13_RS00435.
- Glycerol-3-phosphate + CDP-1,2-ditetradecanoylglycerol ⇌ CMP + Phosphatidylglycerophosphate ditetradecanoyl in the cytosol. Phosphatidylglycerol synthase (n-C14:0) (EC 2.7.8.5), encoded by AXF13_RS06335.
- H2O + Phosphatidylglycerophosphate ditetradecanoyl → Phosphate + H+ + Phosphatidylglycerol ditetradecanoyl in the cytosol. phosphatidylglycerol phosphate phosphatase (n-C14:0) (EC 3.1.3.27), encoded by AXF13_RS00395.
- ATP + 1,2-Diacyl-sn-glycerol ditetradecanoyl ⇌ ADP + 1,2-ditetradecanoyl-sn-glycerol 3-phosphate in the cytosol. diacylglycerol kinase (n-C14:0) (EC 2.7.1.107), encoded by AXF13_RS12575.
- 2 H+ + Glycerol-3-phosphate + Octadecenoyl-ACP → ACP + 1-octadec-11-enoyl-sn-glycerol 3-phosphate in the cytosol. glycerol-3-phosphate acyltransferase (C18:1) (EC 2.3.1.15), encoded by AXF13_RS03875 and AXF13_RS13135.
- H+ + Octadecenoyl-ACP + 1-octadec-11-enoyl-sn-glycerol 3-phosphate → ACP + 1,2-dioctadec-11-enoyl-sn-glycerol 3-phosphate in the cytosol. 1-octadec-7-enoyl-sn-glycerol 3-phosphate O-acyltransferase (n-C18:1) (EC 2.3.1.51), encoded by AXF13_RS06455.
- 2 H+ + Glycerol-3-phosphate + Tetradecenoyl-ACP → ACP + 1-tetradec-7-enoyl-sn-glycerol 3-phosphate in the cytosol. glycerol-3-phosphate acyltransferase (C14:1) (EC 2.3.1.15), encoded by AXF13_RS03875 and AXF13_RS13135.
- H+ + Tetradecenoyl-ACP + 1-tetradec-7-enoyl-sn-glycerol 3-phosphate → ACP + 1,2-ditetradec-7-enoyl-sn-glycerol 3-phosphate in the cytosol. 1-tetradec-7-enoyl-sn-glycerol 3-phosphate O-acyltransferase (n-C14:1) (EC 2.3.1.51), encoded by AXF13_RS06455.
- 2 H+ + Glycerol-3-phosphate + Hexadecenoyl-ACP → ACP + 1-hexadec-9-enoyl-sn-glycerol 3-phosphate in the cytosol. glycerol-3-phosphate acyltransferase (C16:1) (EC 2.3.1.15), encoded by AXF13_RS03875 and AXF13_RS13135.
- H+ + Hexadecenoyl-ACP + 1-hexadec-9-enoyl-sn-glycerol 3-phosphate → ACP + 1,2-dihexadec-9-enoyl-sn-glycerol 3-phosphate in the cytosol. 1-hexadec-7-enoyl-sn-glycerol 3-phosphate O-acyltransferase (n-C16:1) (EC 2.3.1.51), encoded by AXF13_RS06455.
- CTP + 1,2-dihexadec-9-enoyl-sn-glycerol 3-phosphate ⇌ PPi + H+ + CDP-1,2-dihexadec-9-enoylglycerol in the cytosol. CDP-diacylglycerol synthetase (n-C16:1) (EC 2.7.7.41), encoded by AXF13_RS11785.
- L-Serine + CDP-1,2-dihexadec-9-enoylglycerol → CMP + 2 H+ + phosphatidylserine dihexadec-9-enoyl in the cytosol. Phosphatidylserine syntase (n-C16:1) (EC 2.7.8.8), encoded by AXF13_RS00440.
- 2 H+ + phosphatidylserine dihexadec-9-enoyl ⇌ CO2 + phosphatidylethanolamine dihexadec-9enoyl in the cytosol. Phosphatidylserine decarboxylase (n-C16:1) (EC 4.1.1.65), encoded by AXF13_RS00435.
- Glycerol-3-phosphate + CDP-1,2-dihexadec-9-enoylglycerol ⇌ CMP + Phosphatidylglycerophosphate dihexadec-9-enoyl in the cytosol. Phosphatidylglycerol synthase (n-C16:1) (EC 2.7.8.5), encoded by AXF13_RS06335.
- H2O + Phosphatidylglycerophosphate dihexadec-9-enoyl → Phosphate + H+ + Phosphatidylglycerol dihexadec-9-enoyl in the cytosol. phosphatidylglycerol phosphate phosphatase (n-C16:1) (EC 3.1.3.27), encoded by AXF13_RS00395.
- ATP + 1,2-Diacyl-sn-glycerol dihexadec-9-enoyl ⇌ ADP + 1,2-dihexadec-9-enoyl-sn-glycerol 3-phosphate in the cytosol. diacylglycerol kinase (n-C16:1) (EC 2.7.1.107), encoded by AXF13_RS12575.
- 2 H+ + Glycerol-3-phosphate + Palmitoyl-ACP → ACP + 1-hexadecanoyl-sn-glycerol 3-phosphate in the cytosol. glycerol-3-phosphate acyltransferase (C16:0) (EC 2.3.1.15), encoded by AXF13_RS03875 and AXF13_RS13135.
- H+ + Palmitoyl-ACP + 1-hexadecanoyl-sn-glycerol 3-phosphate → ACP + 1,2-dihexadecanoyl-sn-glycerol 3-phosphate in the cytosol. 1-hexadecanoyl-sn-glycerol 3-phosphate O-acyltransferase (n-C16:0) (EC 2.3.1.51), encoded by AXF13_RS06455.

Genes: AXF13_RS06455, AXF13_RS12575, AXF13_RS11785, AXF13_RS00440, AXF13_RS00435, AXF13_RS00395, AXF13_RS11585, AXF13_RS03875, AXF13_RS13135, AXF13_RS06335, AXF13_RS04390, AXF13_RS04395

Subsystem: Glycerophospholipid metabolism